# Riboflavin metabolism - Helicobacter pylori Shi112
KEGG pathway hhp00740
Organism: Helicobacter pylori Shi112 (Prokaryotes > Bacteria > Campylobacterota > Helicobacter)
Derived from the reference map by orthology, which does not show that the pathway is active here.
Class: Metabolism > Metabolism of cofactors and vitamins

Riboflavin biosynthesis, plants and bacteria, GTP => riboflavin/FMN/FAD (module M00125, partly present):
1. GTP => 2,5-Diamino-6-(5-phospho-D-ribosylamino)pyrimidin-4(3H)-one. GTP + 4 H2O <=> Formate + 2,5-Diamino-6-(5-phospho-D-ribosylamino)pyrimidin-4(3H)-one + 2 Orthophosphate (R00425, EC 3.5.4.25). Catalysed by GTP cyclohydrolase II: ribA (HPSH112_02995); 3,4-dihydroxy 2-butanone 4-phosphate synthase / GTP cyclohydrolase II: HPSH112_02985.
2. 2,5-Diamino-6-(5-phospho-D-ribosylamino)pyrimidin-4(3H)-one => 5-Amino-6-(5'-phosphoribosylamino)uracil. 2,5-Diamino-6-(5-phospho-D-ribosylamino)pyrimidin-4(3H)-one + H2O <=> 5-Amino-6-(5'-phosphoribosylamino)uracil + Ammonia (R03459, EC 3.5.4.26). Catalysed by diaminohydroxyphosphoribosylaminopyrimidine deaminase / 5-amino-6-(5-phosphoribosylamino)uracil reductase: HPSH112_07620.
3. 5-Amino-6-(5'-phosphoribosylamino)uracil => 5-Amino-6-(5'-phospho-D-ribitylamino)uracil. 5-Amino-6-(5'-phospho-D-ribitylamino)uracil + NADP+ <=> 5-Amino-6-(5'-phosphoribosylamino)uracil + NADPH + H+ (R03458, EC 1.1.1.193). Catalysed by diaminohydroxyphosphoribosylaminopyrimidine deaminase / 5-amino-6-(5-phosphoribosylamino)uracil reductase: HPSH112_07620.
4. 5-Amino-6-(5'-phospho-D-ribitylamino)uracil => 5-Amino-6-(1-D-ribitylamino)uracil. Reaction R07280. No gene is listed for this step.
5. New starting compound: D-Ribulose 5-phosphate => L-3,4-Dihydroxybutan-2-one 4-phosphate. D-Ribulose 5-phosphate <=> L-3,4-Dihydroxybutan-2-one 4-phosphate + Formate (R07281, EC 4.1.99.12). Catalysed by 3,4-dihydroxy 2-butanone 4-phosphate synthase / GTP cyclohydrolase II: HPSH112_02985.
6. 5-Amino-6-(1-D-ribitylamino)uracil + L-3,4-Dihydroxybutan-2-one 4-phosphate => 6,7-Dimethyl-8-(D-ribityl)lumazine. 5-Amino-6-(1-D-ribitylamino)uracil + L-3,4-Dihydroxybutan-2-one 4-phosphate <=> 6,7-Dimethyl-8-(D-ribityl)lumazine + 2 H2O + Orthophosphate (R04457, EC 2.5.1.78). Catalysed by 6,7-dimethyl-8-ribityllumazine synthase: ribH (HPSH112_00010).
7. 6,7-Dimethyl-8-(D-ribityl)lumazine => Riboflavin. 2 6,7-Dimethyl-8-(D-ribityl)lumazine <=> Riboflavin + 5-Amino-6-(1-D-ribitylamino)uracil (R00066, EC 2.5.1.9). Catalysed by riboflavin synthase: HPSH112_08105.
8. Riboflavin => FMN. ATP + Riboflavin <=> ADP + FMN (R00549, EC 2.7.1.26). Catalysed by riboflavin kinase / FMN adenylyltransferase: HPSH112_02075.
9. FMN => FAD. ATP + FMN <=> Diphosphate + FAD (R00161, EC 2.7.7.2). Catalysed by riboflavin kinase / FMN adenylyltransferase: HPSH112_02075.

Further reactions:
Dimethylallyl phosphate + Reduced FMN => Prenylated FMNH2. Dimethylallyl phosphate + Reduced FMN <=> Prenylated FMNH2 + Orthophosphate (R11225, EC 2.5.1.129). Catalysed by flavin prenyltransferase: HPSH112_07475.
Prenol => Dimethylallyl phosphate. Prenol + ATP <=> Dimethylallyl phosphate + ADP (R12897, EC 2.7.1.-). Catalysed by hydroxyethylthiazole kinase: HPSH112_02760.
